Glyoxylate Metabolism in an organism or community that the file does not name
Subsystem of zhow (y1zh2/the-GEM-of-Kosakonia), a genome-scale metabolic model of an organism or community that the file does not name. It holds 5 reactions and 5 genes.
The model file names no subsystems; reactions are grouped by the subsystem or pathway that their identifiers have in BiGG, VMH, KEGG or MetaCyc, so a group may be only a fragment of its pathway.

1. Dehydroglycine Hydratase (DHGLYH)
   Dehydroglycine + H2O + H+ => Glyoxylate + Ammonium  (cytosol)
   Genes: none (spontaneous)

2. Glycolate dehydrogenase (NAD) (GLYCLTDx), EC 1.1.1.26, 1.1.1.29, 1.1.1.79
   Glyoxylate + H+ + NADH => Glycolate + NAD+  (cytosol)
   Genes: orf00160 or orf02740 or orf03382

3. Glycolate dehydrogenase (NADP) (GLYCLTDy), EC 1.1.1.79
   Glyoxylate + H+ + NADPH => Glycolate + NADP+  (cytosol)
   Genes: orf00160 or orf02740

4. Glycerate kinase (GLYCK), EC 2.7.1.31
   ATP + (R)-Glycerate => 3-Phospho-D-glycerate + ADP + H+  (cytosol)
   Genes: orf00535 or orf03458

5. OXACOAL, EC 6.2.1.8
   ATP + CoA + Oxalate <=> AMP + Oxalyl-CoA + Diphosphate  (cytosol)